Pathway: Riboflavin metabolism - Actinomyces sp. HMT897
KEGG pathway acth00740
Organism: Actinomyces sp. HMT897 (Prokaryotes > Bacteria > Actinomycetota > Actinomyces)
The steps and any description are KEGG's general ones. This genome's genes are matched to them by orthology.
Only part of this genome's gene assignments is listed here.
Class: Metabolism > Metabolism of cofactors and vitamins

Reactions
- Riboflavin => FMN. ATP + Riboflavin <=> ADP + FMN (R00549, EC 2.7.1.26). Catalysed by riboflavin kinase / FMN adenylyltransferase: JJJ15_02455.
- FMN => FAD. ATP + FMN <=> Diphosphate + FAD (R00161, EC 2.7.7.2). Catalysed by riboflavin kinase / FMN adenylyltransferase: JJJ15_02455.
